bin_219 (David-Lee86/min-com-choc): uracil degradation I (reductive)
Organism: an organism or community that the file does not name
3 reactions and 1 gene.

- uracil + NADPH + H+ => 5,6-dihydrouracil + NADP+ in the cytosol. 5,6-Dihydrouracil:NADP+ oxidoreductase, no gene assigned.
- H2O + 5,6-dihydrouracil => H+ + 3-ureidopropanoate in the cytosol. 5,6-Dihydrouracil amidohydrolase, encoded by bin_219_contig7_12925_14313_-.
- 3-ureidopropanoate + H2O + 2 H+ => β-alanine + ammonium + CO2 in the cytosol. N-Carbamoyl-beta-alanine amidohydrolase, no gene assigned.